One subsystem of Mus musculus (SchroederLabWSU/ecMMU1868-TPS), a genome-scale metabolic model of Mus musculus: 6163 reactions and 291 genes (part 4 of 36).

430. Bilirubin monoglucuronide transport via bicarbonate countertransport
   Mono(Glucosyluronic Acid)Bilirubin [extracellular] + Bicarbonate [cytoplasm] + 0.0234425 prot_Q8BZU3 [cytoplasm] -> Mono(Glucosyluronic Acid)Bilirubin [cytoplasm] + Bicarbonate [extracellular]
   Genes: Slco2b1

431. Bilirubin monoglucuronide transport via bicarbonate countertransport (reversible)
   Mono(Glucosyluronic Acid)Bilirubin [cytoplasm] + Bicarbonate [extracellular] + 0.0234425 prot_Q8BZU3 [cytoplasm] -> Mono(Glucosyluronic Acid)Bilirubin [extracellular] + Bicarbonate [cytoplasm]
   Genes: Slco2b1

432. Bilirubin monoglucuronide transport via bicarbonate countertransport
   Mono(Glucosyluronic Acid)Bilirubin [extracellular] + Bicarbonate [cytoplasm] + 0.731452 prot_A0A0N4SUN2 [cytoplasm] -> Mono(Glucosyluronic Acid)Bilirubin [cytoplasm] + Bicarbonate [extracellular]
   Genes: Slco1b2

433. Bilirubin monoglucuronide transport via bicarbonate countertransport (reversible)
   Mono(Glucosyluronic Acid)Bilirubin [cytoplasm] + Bicarbonate [extracellular] + 0.731452 prot_A0A0N4SUN2 [cytoplasm] -> Mono(Glucosyluronic Acid)Bilirubin [extracellular] + Bicarbonate [cytoplasm]
   Genes: Slco1b2

434. Resistance-Nodulation-Cell Division (RND) TCDB:2.A.60.1.5
   Mono(Glucosyluronic Acid)Bilirubin [extracellular] + Reduced Glutathione [cytoplasm] + Bicarbonate [cytoplasm] + 0.0234425 prot_Q8BZU3 [cytoplasm] -> Mono(Glucosyluronic Acid)Bilirubin [cytoplasm] + Reduced Glutathione [extracellular] + Bicarbonate [extracellular]
   Genes: Slco2b1

435. Bilirubin monoglucuronide transport MDR
   ATP [cytoplasm] + Mono(Glucosyluronic Acid)Bilirubin [cytoplasm] + H2O [cytoplasm] + 1.34978 prot_Q3UDM1 [cytoplasm] -> ADP [cytoplasm] + Mono(Glucosyluronic Acid)Bilirubin [extracellular] + H+ [cytoplasm] + Orthophosphate [cytoplasm]
   Genes: Abcc1

436. Resistance-Nodulation-Cell Division (RND) TCDB:2.A.60.1.5
   Glutathionyl-Leuc4 [cytoplasm] + Mono(Glucosyluronic Acid)Bilirubin [extracellular] + Bicarbonate [cytoplasm] + 0.0234425 prot_Q8BZU3 [cytoplasm] -> Glutathionyl-Leuc4 [extracellular] + Mono(Glucosyluronic Acid)Bilirubin [cytoplasm] + Bicarbonate [extracellular]
   Genes: Slco2b1

437. Resistance-Nodulation-Cell Division (RND) TCDB:2.A.60.1.5 (reversible)
   Mono(Glucosyluronic Acid)Bilirubin [cytoplasm] + Reduced Glutathione [extracellular] + Bicarbonate [extracellular] + 0.0234425 prot_Q8BZU3 [cytoplasm] -> Mono(Glucosyluronic Acid)Bilirubin [extracellular] + Reduced Glutathione [cytoplasm] + Bicarbonate [cytoplasm]
   Genes: Slco2b1

438. Resistance-Nodulation-Cell Division (RND) TCDB:2.A.60.1.5
   1-(S-Glutathionyl)-2,4-Dinitrobenzene [cytoplasm] + Mono(Glucosyluronic Acid)Bilirubin [extracellular] + Bicarbonate [cytoplasm] + 0.0090418 prot_Q8BZU3 [cytoplasm] -> 1-(S-Glutathionyl)-2,4-Dinitrobenzene [extracellular] + Mono(Glucosyluronic Acid)Bilirubin [cytoplasm] + Bicarbonate [extracellular]
   Genes: Slco2b1

439. Resistance-Nodulation-Cell Division (RND) TCDB:2.A.60.1.14
   1-(S-Glutathionyl)-2,4-Dinitrobenzene [extracellular] + Bicarbonate [extracellular] + Histamine [cytoplasm] + 0.567566 prot_Q99K89 [cytoplasm] -> 1-(S-Glutathionyl)-2,4-Dinitrobenzene [cytoplasm] + Bicarbonate [cytoplasm] + Histamine [extracellular]
   Genes: Slco1a5

440. ATP-Binding Cassette (ABC) Tcdb:3.A.1.208.15
   1-(S-Glutathionyl)-2,4-Dinitrobenzene [cytoplasm] + ATP [cytoplasm] + H2O [cytoplasm] + 1.30712 prot_Q9JL43 [cytoplasm] -> 1-(S-Glutathionyl)-2,4-Dinitrobenzene [extracellular] + ADP [cytoplasm] + H+ [cytoplasm] + Orthophosphate [cytoplasm]
   Genes: Abcc5

441. Resistance-Nodulation-Cell Division (RND) TCDB:2.A.60.1.14
   1-(S-Glutathionyl)-2,4-Dinitrobenzene [extracellular] + Bicarbonate [extracellular] + Norepinephrine [cytoplasm] + 0.567566 prot_Q99K89 [cytoplasm] -> 1-(S-Glutathionyl)-2,4-Dinitrobenzene [cytoplasm] + Bicarbonate [cytoplasm] + Norepinephrine [extracellular]
   Genes: Slco1a5

442. Resistance-Nodulation-Cell Division (RND) TCDB:2.A.60.1.14
   1-(S-Glutathionyl)-2,4-Dinitrobenzene [cytoplasm] + Cholate [extracellular] + Bicarbonate [cytoplasm] + 0.567566 prot_Q99K89 [cytoplasm] -> 1-(S-Glutathionyl)-2,4-Dinitrobenzene [extracellular] + Cholate [cytoplasm] + Bicarbonate [extracellular]
   Genes: Slco1a5

443. Resistance-Nodulation-Cell Division (RND) TCDB:2.A.60.1.14
   1-(S-Glutathionyl)-2,4-Dinitrobenzene [extracellular] + Bicarbonate [extracellular] + 0.567566 prot_Q99K89 [cytoplasm] + Serotonin [cytoplasm] -> 1-(S-Glutathionyl)-2,4-Dinitrobenzene [cytoplasm] + Bicarbonate [cytoplasm] + Serotonin [extracellular]
   Genes: Slco1a5

444. Resistance-Nodulation-Cell Division (RND) TCDB:2.A.60.1.14
   1-(S-Glutathionyl)-2,4-Dinitrobenzene [cytoplasm] + Glycocholate [extracellular] + Bicarbonate [cytoplasm] + 0.567566 prot_Q99K89 [cytoplasm] -> 1-(S-Glutathionyl)-2,4-Dinitrobenzene [extracellular] + Glycocholate [cytoplasm] + Bicarbonate [extracellular]
   Genes: Slco1a5

445. Resistance-Nodulation-Cell Division (RND) TCDB:2.A.60.1.14
   1-(S-Glutathionyl)-2,4-Dinitrobenzene [extracellular] + Acetylcholine [cytoplasm] + Bicarbonate [extracellular] + 0.567566 prot_Q99K89 [cytoplasm] -> 1-(S-Glutathionyl)-2,4-Dinitrobenzene [cytoplasm] + Acetylcholine [extracellular] + Bicarbonate [cytoplasm]
   Genes: Slco1a5

446. Resistance-Nodulation-Cell Division (RND) TCDB:2.A.60.1.14
   Chenodeoxycholate [extracellular] + 1-(S-Glutathionyl)-2,4-Dinitrobenzene [cytoplasm] + Bicarbonate [cytoplasm] + 0.567566 prot_Q99K89 [cytoplasm] -> Chenodeoxycholate [cytoplasm] + 1-(S-Glutathionyl)-2,4-Dinitrobenzene [extracellular] + Bicarbonate [extracellular]
   Genes: Slco1a5

447. Formation of Sulfochenodeoxycholate
   Chenodeoxycholate + 3'-Phosphoadenylyl Sulfate + 116.612 prot_V9GWV0 -> Sulfochenodeoxycholate + H+ + Adenosine 3,5-Bismonophosphate  (cytoplasm)
   Genes: Sult2a6

448. Transport of Bile Acid, Sulfochenodeoxycholate, Active Transport
   Sulfochenodeoxycholate [cytoplasm] + ATP [cytoplasm] + H2O [cytoplasm] + 42.182 prot_Q9JL42 [cytoplasm] -> Sulfochenodeoxycholate [extracellular] + ADP [cytoplasm] + H+ [cytoplasm] + Orthophosphate [cytoplasm]
   Genes: Abcc2

449. Resistance-Nodulation-Cell Division (RND) TCDB:2.A.60.1.14
   1-(S-Glutathionyl)-2,4-Dinitrobenzene [cytoplasm] + Sulfochenodeoxycholate [extracellular] + Bicarbonate [cytoplasm] + 0.567566 prot_Q99K89 [cytoplasm] -> 1-(S-Glutathionyl)-2,4-Dinitrobenzene [extracellular] + Sulfochenodeoxycholate [cytoplasm] + Bicarbonate [extracellular]
   Genes: Slco1a5

450. Resistance-Nodulation-Cell Division (RND) TCDB:2.A.60.1.14
   1-(S-Glutathionyl)-2,4-Dinitrobenzene [extracellular] + Dopamine [cytoplasm] + Bicarbonate [extracellular] + 0.567566 prot_Q99K89 [cytoplasm] -> 1-(S-Glutathionyl)-2,4-Dinitrobenzene [cytoplasm] + Dopamine [extracellular] + Bicarbonate [cytoplasm]
   Genes: Slco1a5

451. Resistance-Nodulation-Cell Division (RND) TCDB:2.A.60.1.14
   1-(S-Glutathionyl)-2,4-Dinitrobenzene [cytoplasm] + Bicarbonate [cytoplasm] + 0.567566 prot_Q99K89 [cytoplasm] + Taurocholic acid [extracellular] -> 1-(S-Glutathionyl)-2,4-Dinitrobenzene [extracellular] + Bicarbonate [extracellular] + Taurocholic acid [cytoplasm]
   Genes: Slco1a5

452. 3-Dehydrochenodeoxycholic acid transport via bicarbonate countertransport (reversible)
   3-Dehydrochenodeoxychollyc acid; 7oxo-3alpha-hydroxy-5beta-cholan-24-oic acid [cytoplasm] + Bicarbonate [extracellular] + 25.3042 prot_Q8R000 [cytoplasm] -> 3-Dehydrochenodeoxychollyc acid; 7oxo-3alpha-hydroxy-5beta-cholan-24-oic acid [extracellular] + Bicarbonate [cytoplasm]
   Genes: Slc51a

453. Bilirubin transport via bicarbonate countertransport
   Bilirubin [extracellular] + Bicarbonate [cytoplasm] + 0.0250177 prot_Q8BZU3 [cytoplasm] -> Bilirubin [cytoplasm] + Bicarbonate [extracellular]
   Genes: Slco2b1

454. Bilirubin transport via bicarbonate countertransport (reversible)
   Bilirubin [cytoplasm] + Bicarbonate [extracellular] + 0.0250177 prot_Q8BZU3 [cytoplasm] -> Bilirubin [extracellular] + Bicarbonate [cytoplasm]
   Genes: Slco2b1

455. Resistance-Nodulation-Cell Division (RND) TCDB:2.A.65.1.1
   Bilirubin [extracellular] + Sodium [extracellular] + 0.0697845 prot_G3UXD2 [cytoplasm] -> Bilirubin [cytoplasm] + Sodium [cytoplasm]
   Genes: Cp

456. Resistance-Nodulation-Cell Division (RND) TCDB:2.A.60.1.14 (reversible)
   Bilirubin [cytoplasm] + Reduced Glutathione [extracellular] + Bicarbonate [extracellular] + 2.36555 prot_Q99K89 [cytoplasm] -> Bilirubin [extracellular] + Reduced Glutathione [cytoplasm] + Bicarbonate [cytoplasm]
   Genes: Slco1a5

457. Utilized transport
   Bilirubin [extracellular] -> Bilirubin [cytoplasm]

458. Resistance-Nodulation-Cell Division (RND) TCDB:2.A.60.1.14
   Bilirubin [extracellular] + Reduced Glutathione [cytoplasm] + Bicarbonate [cytoplasm] + 2.36555 prot_Q99K89 [cytoplasm] -> Bilirubin [cytoplasm] + Reduced Glutathione [extracellular] + Bicarbonate [extracellular]
   Genes: Slco1a5

459. Resistance-Nodulation-Cell Division (RND) TCDB:2.A.60.1.14 (reversible)
   Cholate [cytoplasm] + Reduced Glutathione [extracellular] + Bicarbonate [extracellular] + 4.25662 prot_Q99K89 [cytoplasm] -> Cholate [extracellular] + Reduced Glutathione [cytoplasm] + Bicarbonate [cytoplasm]
   Genes: Slco1a5

460. Cholate transport via sodium cotransport
   Cholate [extracellular] + 2 Sodium [extracellular] + 659.221 prot_A0A8V5KH54 [cytoplasm] -> Cholate [cytoplasm] + 2 Sodium [cytoplasm]
   Genes: Slc10a1

461. ABC bile acid transporter
   ATP [cytoplasm] + Cholate [cytoplasm] + H2O [cytoplasm] + 4.89609 prot_Q9CVX4 [cytoplasm] -> ADP [cytoplasm] + Cholate [extracellular] + H+ [cytoplasm] + Orthophosphate [cytoplasm]
   Genes: Abcc3

462. Cholate transport via sodium cotransport
   Cholate [extracellular] + 2 Sodium [extracellular] + 4.88462 prot_P70172 [cytoplasm] -> Cholate [cytoplasm] + 2 Sodium [cytoplasm]
   Genes: Slc10a2

463. ABC bile acid transporter
   ATP [cytoplasm] + Cholate [cytoplasm] + H2O [cytoplasm] + 521.173 prot_Q9JL39 [cytoplasm] -> ADP [cytoplasm] + Cholate [extracellular] + H+ [cytoplasm] + Orthophosphate [cytoplasm]
   Genes: Abcb11

464. Cholate transport via bicarbonate countertransport
   Cholate [extracellular] + Bicarbonate [cytoplasm] + 390.649 prot_Q99K89 [cytoplasm] -> Cholate [cytoplasm] + Bicarbonate [extracellular]
   Genes: Slco1a5

465. Cholate transport via bicarbonate countertransport (reversible)
   Cholate [cytoplasm] + Bicarbonate [extracellular] + 390.649 prot_Q99K89 [cytoplasm] -> Cholate [extracellular] + Bicarbonate [cytoplasm]
   Genes: Slco1a5

466. Cholate transport via bicarbonate countertransport
   Cholate [extracellular] + Bicarbonate [cytoplasm] + 0.0292857 prot_Q8BZU3 [cytoplasm] -> Cholate [cytoplasm] + Bicarbonate [extracellular]
   Genes: Slco2b1

467. Cholate transport via bicarbonate countertransport (reversible)
   Cholate [cytoplasm] + Bicarbonate [extracellular] + 0.0292857 prot_Q8BZU3 [cytoplasm] -> Cholate [extracellular] + Bicarbonate [cytoplasm]
   Genes: Slco2b1

468. Resistance-Nodulation-Cell Division (RND) TCDB:2.A.60.1.14
   Cholate [extracellular] + Reduced Glutathione [cytoplasm] + Bicarbonate [cytoplasm] + 4.25662 prot_Q99K89 [cytoplasm] -> Cholate [cytoplasm] + Reduced Glutathione [extracellular] + Bicarbonate [extracellular]
   Genes: Slco1a5

469. Resistance-Nodulation-Cell Division (RND) TCDB:2.A.60.1.14 (reversible)
   Glycocholate [cytoplasm] + Reduced Glutathione [extracellular] + Bicarbonate [extracellular] + 4.25662 prot_Q99K89 [cytoplasm] -> Glycocholate [extracellular] + Reduced Glutathione [cytoplasm] + Bicarbonate [cytoplasm]
   Genes: Slco1a5

470. Glycocholate transport via sodium cotransport
   Glycocholate [extracellular] + 2 Sodium [extracellular] + 362.942 prot_A0A8V5KH54 [cytoplasm] -> Glycocholate [cytoplasm] + 2 Sodium [cytoplasm]
   Genes: Slc10a1

471. ABC bile acid transporter
   ATP [cytoplasm] + Glycocholate [cytoplasm] + H2O [cytoplasm] + 1.59249 prot_Q9CVX4 [cytoplasm] -> ADP [cytoplasm] + Glycocholate [extracellular] + H+ [cytoplasm] + Orthophosphate [cytoplasm]
   Genes: Abcc3

472. Glycocholate transport via sodium cotransport
   Glycocholate [extracellular] + 2 Sodium [extracellular] + 2.58663 prot_P70172 [cytoplasm] -> Glycocholate [cytoplasm] + 2 Sodium [cytoplasm]
   Genes: Slc10a2

473. ABC bile acid transporter
   ATP [cytoplasm] + Glycocholate [cytoplasm] + H2O [cytoplasm] + 286.009 prot_Q9JL39 [cytoplasm] -> ADP [cytoplasm] + Glycocholate [extracellular] + H+ [cytoplasm] + Orthophosphate [cytoplasm]
   Genes: Abcb11

474. Glycocholate transport via bicarbonate countertransport
   Glycocholate [extracellular] + Bicarbonate [cytoplasm] + 214.178 prot_Q99K89 [cytoplasm] -> Glycocholate [cytoplasm] + Bicarbonate [extracellular]
   Genes: Slco1a5

475. Glycocholate transport via bicarbonate countertransport (reversible)
   Glycocholate [cytoplasm] + Bicarbonate [extracellular] + 214.178 prot_Q99K89 [cytoplasm] -> Glycocholate [extracellular] + Bicarbonate [cytoplasm]
   Genes: Slco1a5

476. Glycocholate transport via bicarbonate countertransport
   Glycocholate [extracellular] + Bicarbonate [cytoplasm] + 3.6889 prot_A0A0N4SUN2 [cytoplasm] -> Glycocholate [cytoplasm] + Bicarbonate [extracellular]
   Genes: Slco1b2

477. Glycocholate transport via bicarbonate countertransport (reversible)
   Glycocholate [cytoplasm] + Bicarbonate [extracellular] + 3.6889 prot_A0A0N4SUN2 [cytoplasm] -> Glycocholate [extracellular] + Bicarbonate [cytoplasm]
   Genes: Slco1b2

478. Glycocholate transport via bicarbonate countertransport
   Glycocholate [extracellular] + Bicarbonate [cytoplasm] + 0.0292857 prot_Q8BZU3 [cytoplasm] -> Glycocholate [cytoplasm] + Bicarbonate [extracellular]
   Genes: Slco2b1

479. Glycocholate transport via bicarbonate countertransport (reversible)
   Glycocholate [cytoplasm] + Bicarbonate [extracellular] + 0.0292857 prot_Q8BZU3 [cytoplasm] -> Glycocholate [extracellular] + Bicarbonate [cytoplasm]
   Genes: Slco2b1

480. Bile acid intracellular transport
   Glycocholate [extracellular] -> Glycocholate [cytoplasm]

481. Bile acid intracellular transport (reversible)
   Glycocholate [cytoplasm] -> Glycocholate [extracellular]

482. Glycoside-Pentoside-Hexuronide (Gph):Cation Symporter Tcdb:2.A.28.1.1
   Glycocholate [extracellular] + Sodium [extracellular] + 362.942 prot_A0A8V5KH54 [cytoplasm] -> Glycocholate [cytoplasm] + Sodium [cytoplasm]
   Genes: Slc10a1

483. Resistance-Nodulation-Cell Division (RND) TCDB:2.A.60.1.14
   Glycocholate [extracellular] + Reduced Glutathione [cytoplasm] + Bicarbonate [cytoplasm] + 4.25662 prot_Q99K89 [cytoplasm] -> Glycocholate [cytoplasm] + Reduced Glutathione [extracellular] + Bicarbonate [extracellular]
   Genes: Slco1a5

484. Resistance-Nodulation-Cell Division (RND) TCDB:2.A.60.1.14 (reversible)
   Reduced Glutathione [extracellular] + Bicarbonate [extracellular] + 4.25662 prot_Q99K89 [cytoplasm] + Taurocholic acid [cytoplasm] -> Reduced Glutathione [cytoplasm] + Bicarbonate [cytoplasm] + Taurocholic acid [extracellular]
   Genes: Slco1a5

485. Glutathione transport
   Reduced Glutathione [cytoplasm] -> Reduced Glutathione [extracellular]

486. Resistance-Nodulation-Cell Division (RND) TCDB:2.A.60.1.14 (reversible)
   Reduced Glutathione [extracellular] + Bicarbonate [extracellular] + 4.25662 prot_Q99K89 [cytoplasm] + Taurochenodeoxycholate [cytoplasm] -> Reduced Glutathione [cytoplasm] + Bicarbonate [cytoplasm] + Taurochenodeoxycholate [extracellular]
   Genes: Slco1a5

487. ATP-binding Cassette (ABC) TCDB:3.A.1.208.15
   ATP [cytoplasm] + Reduced Glutathione [cytoplasm] + H2O [cytoplasm] + 31.9712 prot_Q9JL43 [cytoplasm] -> ADP [cytoplasm] + Reduced Glutathione [extracellular] + H+ [cytoplasm] + Orthophosphate [cytoplasm]
   Genes: Abcc5

488. Resistance-Nodulation-Cell Division (RND) TCDB:2.A.60.1.14 (reversible)
   Lithocholate [cytoplasm] + Reduced Glutathione [extracellular] + Bicarbonate [extracellular] + 4.25662 prot_Q99K89 [cytoplasm] -> Lithocholate [extracellular] + Reduced Glutathione [cytoplasm] + Bicarbonate [cytoplasm]
   Genes: Slco1a5

489. Transport of Lithocholate, Sodium Symport (reversible)
   Lithocholate [extracellular] + Sodium [extracellular] + 1404.43 prot_A0A8V5KH54 [cytoplasm] -> Lithocholate [cytoplasm] + Sodium [cytoplasm]
   Genes: Slc10a1

490. Transport of Lithocholate, Active Transport
   Lithocholate [cytoplasm] + ATP [cytoplasm] + H2O [cytoplasm] + 1116.8 prot_Q9JL39 [cytoplasm] -> Lithocholate [extracellular] + ADP [cytoplasm] + H+ [cytoplasm] + Orthophosphate [cytoplasm]
   Genes: Abcb11

491. Resistance-Nodulation-Cell Division (RND) TCDB:2.A.60.1.14
   Lithocholate [extracellular] + Reduced Glutathione [cytoplasm] + Bicarbonate [cytoplasm] + 4.25662 prot_Q99K89 [cytoplasm] -> Lithocholate [cytoplasm] + Reduced Glutathione [extracellular] + Bicarbonate [extracellular]
   Genes: Slco1a5

492. Transport of Lithocholate, Active Transport
   Lithocholate [cytoplasm] + ATP [cytoplasm] + H2O [cytoplasm] + 12.9353 prot_Q9CVX4 [cytoplasm] -> Lithocholate [extracellular] + ADP [cytoplasm] + H+ [cytoplasm] + Orthophosphate [cytoplasm]
   Genes: Abcc3

493. Resistance-Nodulation-Cell Division (RND) TCDB:2.A.60.1.14
   Lithocholate [extracellular] + Glutathionyl-Leuc4 [cytoplasm] + Bicarbonate [cytoplasm] + 827.944 prot_Q99K89 [cytoplasm] -> Lithocholate [cytoplasm] + Glutathionyl-Leuc4 [extracellular] + Bicarbonate [extracellular]
   Genes: Slco1a5

494. Transport of Lithocholate, Sodium Symport
   Lithocholate [cytoplasm] + Sodium [cytoplasm] + 1404.43 prot_A0A8V5KH54 [cytoplasm] -> Lithocholate [extracellular] + Sodium [extracellular]
   Genes: Slc10a1

495. Resistance-Nodulation-Cell Division (RND) TCDB:2.A.60.1.14
   Lithocholate [extracellular] + 1-(S-Glutathionyl)-2,4-Dinitrobenzene [cytoplasm] + Bicarbonate [cytoplasm] + 0.567566 prot_Q99K89 [cytoplasm] -> Lithocholate [cytoplasm] + 1-(S-Glutathionyl)-2,4-Dinitrobenzene [extracellular] + Bicarbonate [extracellular]
   Genes: Slco1a5

496. 3-Dehydrocholic acid  transport via bicarbonate countertransport (reversible)
   3-Dehydrocholic acid; 3oxo-7alpha,12alpha-Dihydroxy-5beta-cholan-24-oic acid [cytoplasm] + Bicarbonate [extracellular] + 30.4622 prot_Q80WK2 [cytoplasm] -> 3-Dehydrocholic acid; 3oxo-7alpha,12alpha-Dihydroxy-5beta-cholan-24-oic acid [extracellular] + Bicarbonate [cytoplasm]
   Genes: Slc51b

497. Transport of Deoxycholate, Antiport with Bicarbonate (reversible)
   Deoxycholate [extracellular] + Bicarbonate [cytoplasm] -> Deoxycholate [cytoplasm] + Bicarbonate [extracellular]

498. Transport of Deoxycholate
   ATP [cytoplasm] + Deoxycholate [cytoplasm] + H2O [cytoplasm] + 469.056 prot_Q9JL39 [cytoplasm] -> ADP [cytoplasm] + Deoxycholate [extracellular] + H+ [cytoplasm] + Orthophosphate [cytoplasm]
   Genes: Abcb11

499. Transport of Deoxycholate
   ATP [cytoplasm] + Deoxycholate [cytoplasm] + H2O [cytoplasm] + 5.68413 prot_Q9CVX4 [cytoplasm] -> ADP [cytoplasm] + Deoxycholate [extracellular] + H+ [cytoplasm] + Orthophosphate [cytoplasm]
   Genes: Abcc3

500. Transport of Deoxycholate, Antiport with Bicarbonate
   Deoxycholate [cytoplasm] + Bicarbonate [extracellular] -> Deoxycholate [extracellular] + Bicarbonate [cytoplasm]

501. Transport of Taurodeoxycholate, Antiport with Bicarbonate (reversible)
   Bicarbonate [cytoplasm] + Taurodeoxycholic Acid [extracellular] -> Bicarbonate [extracellular] + Taurodeoxycholic Acid [cytoplasm]

502. 3-Dehydrocholic acid  transport via bicarbonate countertransport (reversible)
   3-Dehydrocholic acid; 3oxo-7alpha,12alpha-Dihydroxy-5beta-cholan-24-oic acid [cytoplasm] + Bicarbonate [extracellular] + 25.3042 prot_Q8R000 [cytoplasm] -> 3-Dehydrocholic acid; 3oxo-7alpha,12alpha-Dihydroxy-5beta-cholan-24-oic acid [extracellular] + Bicarbonate [cytoplasm]
   Genes: Slc51a

503. Transport by OATP1B Carriers into Extracellular Space
   Coproporphyrin I [extracellular] + Bicarbonate [cytoplasm] + 0.0292857 prot_Q8BZU3 [cytoplasm] -> Coproporphyrin I [cytoplasm] + Bicarbonate [extracellular]
   Genes: Slco2b1

504. Transport by Atb Binding Cassette Transporter ABCc2 into Extracellular Space
   Coproporphyrin I [cytoplasm] + ATP [cytoplasm] + H2O [cytoplasm] + 49.3315 prot_Q9JL42 [cytoplasm] -> Coproporphyrin I [extracellular] + ADP [cytoplasm] + H+ [cytoplasm] + Orthophosphate [cytoplasm]
   Genes: Abcc2

505. Transport by OATP1B Carriers into Extracellular Space
   Coproporphyrin I [extracellular] + Bicarbonate [cytoplasm] + 3.6889 prot_A0A0N4SUN2 [cytoplasm] -> Coproporphyrin I [cytoplasm] + Bicarbonate [extracellular]
   Genes: Slco1b2

506. Passive Diffusion into Extracellular Space
   Coproporphyrin I [cytoplasm] -> Coproporphyrin I [extracellular]

507. 3-dehydro-deoxycholic acid transport via bicarbonate countertransport (reversible)
   3-dehydro-Deoxycholate [cytoplasm] + Bicarbonate [extracellular] + 25.3042 prot_Q8R000 [cytoplasm] -> 3-dehydro-Deoxycholate [extracellular] + Bicarbonate [cytoplasm]
   Genes: Slc51a

508. Transport by OATP1B Carriers into Extracellular Space
   Coproporphyrin Iii [extracellular] + Bicarbonate [cytoplasm] + 0.0292857 prot_Q8BZU3 [cytoplasm] -> Coproporphyrin Iii [cytoplasm] + Bicarbonate [extracellular]
   Genes: Slco2b1

509. Passive Diffusion into Extracellular Space
   Coproporphyrin Iii [cytoplasm] -> Coproporphyrin Iii [extracellular]

510. Transport by OATP1B Carriers into Extracellular Space
   Coproporphyrin Iii [extracellular] + Bicarbonate [cytoplasm] + 3.6889 prot_A0A0N4SUN2 [cytoplasm] -> Coproporphyrin Iii [cytoplasm] + Bicarbonate [extracellular]
   Genes: Slco1b2

511. Transport by Atb Binding Cassette Transporter ABCc2 into Extracellular Space
   Coproporphyrin Iii [cytoplasm] + ATP [cytoplasm] + H2O [cytoplasm] + 49.5836 prot_Q9JL42 [cytoplasm] -> Coproporphyrin Iii [extracellular] + ADP [cytoplasm] + H+ [cytoplasm] + Orthophosphate [cytoplasm]
   Genes: Abcc2

512. Transport by Atb Binding Cassette Transporter ABCc2 into Extracellular Space
   Coproporphyrin Iii [cytoplasm] + ATP [cytoplasm] + H2O [cytoplasm] + 8.68056 prot_O70322 [cytoplasm] -> Coproporphyrin Iii [extracellular] + ADP [cytoplasm] + H+ [cytoplasm] + Orthophosphate [cytoplasm]
   Genes: Abcb6

513. 3-dehydro-lithocholic acid transport via bicarbonate countertransport (reversible)
   3-dehydro-Lithocholate [cytoplasm] + Bicarbonate [extracellular] + 25.3042 prot_Q8R000 [cytoplasm] -> 3-dehydro-Lithocholate [extracellular] + Bicarbonate [cytoplasm]
   Genes: Slc51a

514. Cholic acid 3-sulfate transport via bicarbonate countertransport
   Cholic acid 3-sulfate [extracellular] + Bicarbonate [cytoplasm] + 3.6889 prot_A0A0N4SUN2 [cytoplasm] -> Cholic acid 3-sulfate [cytoplasm] + Bicarbonate [extracellular]
   Genes: Slco1b2

515. Cholic acid 3-sulfate ABC bile acid transporter
   ATP [cytoplasm] + Cholic acid 3-sulfate [cytoplasm] + H2O [cytoplasm] + 2.5096 prot_Q9CVX4 [cytoplasm] -> ADP [cytoplasm] + Cholic acid 3-sulfate [extracellular] + H+ [cytoplasm] + Orthophosphate [cytoplasm]
   Genes: Abcc3

516. Cholic acid 3-sulfate transport via bicarbonate countertransport
   Cholic acid 3-sulfate [extracellular] + Bicarbonate [cytoplasm] + 0.0292857 prot_Q8BZU3 [cytoplasm] -> Cholic acid 3-sulfate [cytoplasm] + Bicarbonate [extracellular]
   Genes: Slco2b1

517. Cholic acid 3-sulfate ABC bile acid transporter
   ATP [cytoplasm] + Cholic acid 3-sulfate [cytoplasm] + H2O [cytoplasm] + 94.3165 prot_E9Q236 [cytoplasm] -> ADP [cytoplasm] + Cholic acid 3-sulfate [extracellular] + H+ [cytoplasm] + Orthophosphate [cytoplasm]
   Genes: Abcc4

518. Cholic acid 3-sulfate ABC bile acid transporter
   ATP [cytoplasm] + Cholic acid 3-sulfate [cytoplasm] + H2O [cytoplasm] + 5.71931 prot_Q9JL42 [cytoplasm] -> ADP [cytoplasm] + Cholic acid 3-sulfate [extracellular] + H+ [cytoplasm] + Orthophosphate [cytoplasm]
   Genes: Abcc2

519. Cholic acid 3-sulfate ABC bile acid transporter
   ATP [cytoplasm] + Cholic acid 3-sulfate [cytoplasm] + H2O [cytoplasm] + 2.27053 prot_A0A0N4SWA2 [cytoplasm] -> ADP [cytoplasm] + Cholic acid 3-sulfate [extracellular] + H+ [cytoplasm] + Orthophosphate [cytoplasm]
   Genes: Abcg2

520. Cholic acid 3-sulfate transport via bicarbonate countertransport (reversible)
   Cholic acid 3-sulfate [cytoplasm] + Bicarbonate [extracellular] + 3.6889 prot_A0A0N4SUN2 [cytoplasm] -> Cholic acid 3-sulfate [extracellular] + Bicarbonate [cytoplasm]
   Genes: Slco1b2

521. Transport of 5Beta-Cholestane-3Alpha, 7Alpha, 12Alpha, 24S, 25-Pentol, Atiport with Bicarbonate (reversible)
   5Beta-Cholestane-3Alpha,7Alpha,12Alpha,24S,25-Pentol [extracellular] + Bicarbonate [cytoplasm] -> 5Beta-Cholestane-3Alpha,7Alpha,12Alpha,24S,25-Pentol [cytoplasm] + Bicarbonate [extracellular]

522. Transport of 5Beta-Cholestane-3Alpha, 7Alpha, 12Alpha, 24S, 25-Pentol, Active Transport
   5Beta-Cholestane-3Alpha,7Alpha,12Alpha,24S,25-Pentol [cytoplasm] + ATP [cytoplasm] + H2O [cytoplasm] + 426.414 prot_Q9JL39 [cytoplasm] -> 5Beta-Cholestane-3Alpha,7Alpha,12Alpha,24S,25-Pentol [extracellular] + ADP [cytoplasm] + H+ [cytoplasm] + Orthophosphate [cytoplasm]
   Genes: Abcb11

523. Transport of 5Beta-Cholestane-3Alpha, 7Alpha, 12Alpha, 24S, 25-Pentol, Active Transport
   5Beta-Cholestane-3Alpha,7Alpha,12Alpha,24S,25-Pentol [cytoplasm] + ATP [cytoplasm] + H2O [cytoplasm] + 4.06728 prot_Q9CVX4 [cytoplasm] -> 5Beta-Cholestane-3Alpha,7Alpha,12Alpha,24S,25-Pentol [extracellular] + ADP [cytoplasm] + H+ [cytoplasm] + Orthophosphate [cytoplasm]
   Genes: Abcc3

524. Transport of 5Beta-Cholestane-3Alpha, 7Alpha, 12Alpha, 24S, 25-Pentol, Atiport with Bicarbonate
   5Beta-Cholestane-3Alpha,7Alpha,12Alpha,24S,25-Pentol [cytoplasm] + Bicarbonate [extracellular] -> 5Beta-Cholestane-3Alpha,7Alpha,12Alpha,24S,25-Pentol [extracellular] + Bicarbonate [cytoplasm]

525. Chloride transport via bicarbonate countertransport (2:1)
   2 Chloride [extracellular] + Bicarbonate [cytoplasm] + 871.144 prot_A0A087WS07 [cytoplasm] -> 2 Chloride [cytoplasm] + Bicarbonate [extracellular]
   Genes: Slc26a6

526. Bicarbonate transport (Cl-/HCO3- exchange)
   Chloride [cytoplasm] + Bicarbonate [extracellular] + 277.372 prot_A0A0R4J101 [cytoplasm] -> Chloride [extracellular] + Bicarbonate [cytoplasm]
   Genes: Slc4a2

527. Chloride transport via formate countertransport
   Chloride [extracellular] + 2 Formate [cytoplasm] + 9.97065 prot_Q9R155 [cytoplasm] -> Chloride [cytoplasm] + 2 Formate [extracellular]
   Genes: Slc26a4

528. Bicarbonate transport (Cl-/HCO3- exchange)
   Chloride [cytoplasm] + Bicarbonate [extracellular] + 523.014 prot_A0A494BAI0 [cytoplasm] -> Chloride [extracellular] + Bicarbonate [cytoplasm]
   Genes: Slc4a9

529. Chloride transport via formate countertransport (2:1)
   2 Chloride [extracellular] + Formate [cytoplasm] + 18.3091 prot_A0A087WS07 [cytoplasm] -> 2 Chloride [cytoplasm] + Formate [extracellular]
   Genes: Slc26a6

530. Bicarbonate transport (Cl-/HCO3- exchange)
   Chloride [cytoplasm] + Bicarbonate [extracellular] + 2548.87 prot_Q3TA19 [cytoplasm] -> Chloride [extracellular] + Bicarbonate [cytoplasm]
   Genes: Slc4a1

531. Chloride transport via bicarbonate countertransport
   Chloride [extracellular] + 2 Bicarbonate [cytoplasm] + 3643.52 prot_A0A3B2W7P2 [cytoplasm] -> Chloride [cytoplasm] + 2 Bicarbonate [extracellular]
   Genes: Slc26a8

532. Bicarbonate transport (Cl-/HCO3- exchange)
   Chloride [cytoplasm] + Bicarbonate [extracellular] + 174.44 prot_Q68EG4 [cytoplasm] -> Chloride [extracellular] + Bicarbonate [cytoplasm]
   Genes: Slc4a3

533. Chloride transport via bicarbonate countertransport
   Chloride [extracellular] + 2 Bicarbonate [cytoplasm] + 29.3678 prot_Q8R2Z3 [cytoplasm] -> Chloride [cytoplasm] + 2 Bicarbonate [extracellular]
   Genes: Slc26a7

534. K+-Cl- cotransporter (NH4+) (reversible)
   Chloride [cytoplasm] + Ammonium [cytoplasm] + 0.0981896 prot_Q9QY65 [cytoplasm] -> Chloride [extracellular] + Ammonium [extracellular]
   Genes: Slc12a4

535. Chloride transport via bicarbonate countertransport
   Chloride [extracellular] + 2 Bicarbonate [cytoplasm] + 3485.69 prot_Q9CVN7 [cytoplasm] -> Chloride [cytoplasm] + 2 Bicarbonate [extracellular]
   Genes: Slc26a2

536. K+-Cl- cotransporter (NH4+) (reversible)
   Chloride [cytoplasm] + Ammonium [cytoplasm] + 3.57677 prot_Q9WVL3 [cytoplasm] -> Chloride [extracellular] + Ammonium [extracellular]
   Genes: Slc12a7

537. Chloride transport via bicarbonate countertransport
   Chloride [extracellular] + 2 Bicarbonate [cytoplasm] + 59.7019 prot_Q8BU91 [cytoplasm] -> Chloride [cytoplasm] + 2 Bicarbonate [extracellular]
   Genes: Slc26a9

538. K+-Cl- cotransporter (NH4+) (reversible)
   Chloride [cytoplasm] + Ammonium [cytoplasm] + 3.67211 prot_Q6P6P5 [cytoplasm] -> Chloride [extracellular] + Ammonium [extracellular]
   Genes: Slc12a6

539. Chloride transport via iodide countertransport
   Chloride [extracellular] + 2 Iodide [cytoplasm] + 2.56511 prot_Q9R155 [cytoplasm] -> Chloride [cytoplasm] + 2 Iodide [extracellular]
   Genes: Slc26a4

540. K+-Cl- cotransport (reversible)
   Chloride [cytoplasm] + Potassium [cytoplasm] + 3.57677 prot_Q9WVL3 [cytoplasm] -> Chloride [extracellular] + Potassium [extracellular]
   Genes: Slc12a7

541. Chloride transport via hydroxide countertransport (2:1)
   2 Chloride [extracellular] + Hydroxide Ion [cytoplasm] + 13.1618 prot_A0A087WS07 [cytoplasm] -> 2 Chloride [cytoplasm] + Hydroxide Ion [extracellular]
   Genes: Slc26a6

542. K+-Cl- cotransport (reversible)
   Chloride [cytoplasm] + Potassium [cytoplasm] + 0.986895 prot_Q3TMR9 [cytoplasm] -> Chloride [extracellular] + Potassium [extracellular]
   Genes: Slc12a5

543. Chloride Transport via Hydroxide Antiport (2:1)
   2 Chloride [extracellular] + H2O [cytoplasm] + 2.05602 prot_A0A087WS07 [cytoplasm] -> 2 Chloride [cytoplasm] + H2O [extracellular]
   Genes: Slc26a6

544. K+-Cl- cotransport (reversible)
   Chloride [cytoplasm] + Potassium [cytoplasm] + 3.67211 prot_Q6P6P5 [cytoplasm] -> Chloride [extracellular] + Potassium [extracellular]
   Genes: Slc12a6

545. Chloride transport via oxalate countertransport (2:1)
   2 Chloride [extracellular] + Oxalate [cytoplasm] + 48.9557 prot_A0A087WS07 [cytoplasm] -> 2 Chloride [cytoplasm] + Oxalate [extracellular]
   Genes: Slc26a6

546. K+-Cl- cotransport (reversible)
   Chloride [cytoplasm] + Potassium [cytoplasm] + 0.0981896 prot_Q9QY65 [cytoplasm] -> Chloride [extracellular] + Potassium [extracellular]
   Genes: Slc12a4

547. Carnitine Transport by Atb0
   Chloride [extracellular] + L-Carnitine [extracellular] + 2 Sodium [extracellular] + 5.46365 prot_Q9JMA9 [cytoplasm] -> Chloride [cytoplasm] + L-Carnitine [cytoplasm] + 2 Sodium [cytoplasm]
   Genes: Slc6a14

548. Transport of L-Cysteate, Taurine Transport System (reversible)
   L-Cysteic Acid [cytoplasm] + Chloride [cytoplasm] + 2 Sodium [cytoplasm] -> L-Cysteic Acid [extracellular] + Chloride [extracellular] + 2 Sodium [extracellular]

549. Transport of L-Cysteate, Taurine Transport System
   L-Cysteic Acid [extracellular] + Chloride [extracellular] + 2 Sodium [extracellular] -> L-Cysteic Acid [cytoplasm] + Chloride [cytoplasm] + 2 Sodium [cytoplasm]

550. Bicarbonate transport (HCl/NaHCO3 exchange)
   Chloride [cytoplasm] + H+ [cytoplasm] + Bicarbonate [extracellular] + Sodium [extracellular] + 1210.17 prot_Q8JZR6 [cytoplasm] -> Chloride [extracellular] + H+ [extracellular] + Bicarbonate [cytoplasm] + Sodium [cytoplasm]
   Genes: Slc4a8

551. Transport of L-Cysteine into the intestinal cells by ATB0 transporter
   Chloride [extracellular] + L-Cysteine [extracellular] + 2 Sodium [extracellular] + 7.51823 prot_Q9JMA9 [cytoplasm] -> Chloride [cytoplasm] + L-Cysteine [cytoplasm] + 2 Sodium [cytoplasm]
   Genes: Slc6a14

552. Bicarbonate transport (HCl/NaHCO3 exchange)
   Chloride [cytoplasm] + H+ [cytoplasm] + Bicarbonate [extracellular] + Sodium [extracellular] + 421.61 prot_B1AWV9 [cytoplasm] -> Chloride [extracellular] + H+ [extracellular] + Bicarbonate [cytoplasm] + Sodium [cytoplasm]
   Genes: Slc4a10

553. Cysteine Transport by B0At3
   Chloride [extracellular] + L-Cysteine [extracellular] + Sodium [extracellular] + 0.694944 prot_O88576 [cytoplasm] + 0.251661 prot_Q9ESG4 [cytoplasm] -> Chloride [cytoplasm] + L-Cysteine [cytoplasm] + Sodium [cytoplasm]
   Genes: Slc6a18 and Cltrn

554. Na+-K+-Cl- cotransport (NH4+) (reversible)
   2 Chloride [cytoplasm] + Sodium [cytoplasm] + Ammonium [cytoplasm] + 3.60293 prot_P55014 [cytoplasm] -> 2 Chloride [extracellular] + Sodium [extracellular] + Ammonium [extracellular]
   Genes: Slc12a1

555. Major Facilitator(MFS) TCDB:2.A.1.14.6
   Chloride [extracellular] + 0.019994 prot_E9PVD7 [cytoplasm] -> Chloride [cytoplasm]
   Genes: Cftr

556. Na+-K+-Cl- cotransport (NH4+) (reversible)
   2 Chloride [cytoplasm] + Sodium [cytoplasm] + Ammonium [cytoplasm] + 0.625061 prot_Q3TP36 [cytoplasm] -> 2 Chloride [extracellular] + Sodium [extracellular] + Ammonium [extracellular]
   Genes: Slc12a2

557. Transport of L-Glutamine into the intestinal cells by ATB0 transporter
   Chloride [extracellular] + L-Glutamine [extracellular] + 2 Sodium [extracellular] + 4.20822 prot_Q9JMA9 [cytoplasm] -> Chloride [cytoplasm] + L-Glutamine [cytoplasm] + 2 Sodium [cytoplasm]
   Genes: Slc6a14

558. Na+-K+-Cl- cotransport (reversible)
   2 Chloride [cytoplasm] + Potassium [cytoplasm] + Sodium [cytoplasm] + 3.60293 prot_P55014 [cytoplasm] -> 2 Chloride [extracellular] + Potassium [extracellular] + Sodium [extracellular]
   Genes: Slc12a1

559. Glutamine Transport by B0At3
   Chloride [extracellular] + L-Glutamine [extracellular] + Sodium [extracellular] + 0.282669 prot_O88576 [cytoplasm] + 0.102363 prot_Q9ESG4 [cytoplasm] -> Chloride [cytoplasm] + L-Glutamine [cytoplasm] + Sodium [cytoplasm]
   Genes: Slc6a18 and Cltrn

560. Na+-K+-Cl- cotransport (reversible)
   2 Chloride [cytoplasm] + Potassium [cytoplasm] + Sodium [cytoplasm] + 0.625061 prot_Q3TP36 [cytoplasm] -> 2 Chloride [extracellular] + Potassium [extracellular] + Sodium [extracellular]
   Genes: Slc12a2

561. Glutamate Transport by B0At3
   Chloride [extracellular] + L-Glutamate [extracellular] + Sodium [extracellular] + 0.648622 prot_O88576 [cytoplasm] + 0.234886 prot_Q9ESG4 [cytoplasm] -> Chloride [cytoplasm] + L-Glutamate [cytoplasm] + Sodium [cytoplasm]
   Genes: Slc6a18 and Cltrn

562. Sulfate transport via chloride countertransport (2:1)
   Chloride [cytoplasm] + 2.05602 prot_A0A087WS07 [cytoplasm] + 2 Sulfate [extracellular] -> Chloride [extracellular] + 2 Sulfate [cytoplasm]
   Genes: Slc26a6

563. Glycine Transport by B0At3
   Chloride [extracellular] + Glycine [extracellular] + Sodium [extracellular] + 2.07404 prot_O88576 [cytoplasm] + 0.751075 prot_Q9ESG4 [cytoplasm] -> Chloride [cytoplasm] + Glycine [cytoplasm] + Sodium [cytoplasm]
   Genes: Slc6a18 and Cltrn

564. D-alanine/glycine reversible exchange
   D-Alanine [extracellular] + Glycine [cytoplasm] + 0.392377 prot_P10852 [cytoplasm] + 0.387076 prot_P63115 [cytoplasm] -> D-Alanine [cytoplasm] + Glycine [extracellular]
   Genes: Slc7a10 and Slc3a2

565. L-alanine/glutamine reversible exchange (reversible)
   D-Alanine [cytoplasm] + L-Glutamine [extracellular] + 0.314525 prot_P10852 [cytoplasm] + 0.310276 prot_P63115 [cytoplasm] -> D-Alanine [extracellular] + L-Glutamine [cytoplasm]
   Genes: Slc7a10 and Slc3a2

566. L-alanine/glutamine reversible exchange
   D-Alanine [extracellular] + L-Glutamine [cytoplasm] + 0.314525 prot_P10852 [cytoplasm] + 0.310276 prot_P63115 [cytoplasm] -> D-Alanine [cytoplasm] + L-Glutamine [extracellular]
   Genes: Slc7a10 and Slc3a2

567. D-alanine/glycine reversible exchange (reversible)
   D-Alanine [cytoplasm] + Glycine [extracellular] + 0.392377 prot_P10852 [cytoplasm] + 0.387076 prot_P63115 [cytoplasm] -> D-Alanine [extracellular] + Glycine [cytoplasm]
   Genes: Slc7a10 and Slc3a2

568. D-alanine transport via proton symport
   D-Alanine [extracellular] + H+ [extracellular] + 5.15124 prot_Q8K4D3 [cytoplasm] -> D-Alanine [cytoplasm] + H+ [cytoplasm]
   Genes: Slc36a1

569. Exit of D-alanine from the enterocytes
   D-Alanine [cytoplasm] -> D-Alanine [extracellular]

570. D-alanine transport via proton symport (reversible)
   D-Alanine [cytoplasm] + H+ [cytoplasm] + 5.15124 prot_Q8K4D3 [cytoplasm] -> D-Alanine [extracellular] + H+ [extracellular]
   Genes: Slc36a1

571. Aminopeptidase (pro-gly) (reversible)
   Glycine + L-Proline + 0.00800589 prot_G3UXC5 -> H2O + L-Prolinylglycine  (cytoplasm)
   Genes: Pepd

572. Aminopeptidase (pro-gly)
   H2O + L-Prolinylglycine + 0.180207 prot_G3UXC5 -> Glycine + L-Proline  (cytoplasm)
   Genes: Pepd

573. L-cysteine/glycine exchanger (reversible)
   L-Cysteine [extracellular] + Glycine [cytoplasm] + 2.33777 prot_P10852 [cytoplasm] + 2.31918 prot_Q9QXW9 [cytoplasm] -> L-Cysteine [cytoplasm] + Glycine [extracellular]
   Genes: Slc3a2 and Slc7a8

574. L-cysteine/L-glutamine reversible exchanger (reversible)
   L-Cysteine [cytoplasm] + L-Glutamine [extracellular] + 0.314525 prot_P10852 [cytoplasm] + 0.310276 prot_P63115 [cytoplasm] -> L-Cysteine [extracellular] + L-Glutamine [cytoplasm]
   Genes: Slc3a2 and Slc7a10

575. L-cysteine/L-glutamine Na-dependent exchange (Cys-L in)
   L-Cysteine [extracellular] + L-Glutamine [cytoplasm] + Sodium [extracellular] + 2.86207 prot_Q3UFR4 [cytoplasm] -> L-Cysteine [cytoplasm] + L-Glutamine [extracellular] + Sodium [cytoplasm]
   Genes: Slc1a5

Subsystem: Transport, extracellular